AGORA2 Staphylococcus epidermidis VCU127: Glycerophospholipid metabolism (part 1 of 2)
Organism: Staphylococcus epidermidis VCU127
174 reactions and 65 genes.

- 14-methyl-hexa-decanoyl-ACP + Coenzyme A <-> acyl carrier protein + fa12coa,Anteiso-C17:0 CoA Anteisoheptadecanoyl-CoA in the cytosol. 14-methyl-hexa-decanoyl-ACP[acyl-carrier-protein] transferase (EC 2.3.1.180), encoded by SEVCU127_RS06405 or fabD.
- 2-methylbutanoyl-CoA(4-) + acyl carrier protein <-> 2-methylbutanoyl-ACP,2-methylbutyryl-ACP + Coenzyme A in the cytosol. 2-methylbutanoyl-CoA[acyl-carrier-protein] transferase (EC 2.3.1.180), encoded by SEVCU127_RS06405 or fabD.
- 12-methyl-tetra-decanoyl-ACP + Coenzyme A <-> acyl carrier protein + fa4coa,Anteiso-C15:0 CoA Anteisopentadecanoyl-CoA in the cytosol. 12-methyl-tetra-decanoyl-ACP[acyl-carrier-protein] transferase (EC 2.3.1.180), encoded by SEVCU127_RS06405 or fabD.
- acyl carrier protein + isobutyryl-CoA(4-) <-> 2-methylpropionyl-ACP,isobutyryl-ACP + Coenzyme A in the cytosol. 2-methylpropionyl-CoA[acyl-carrier-protein] transferase (EC 2.3.1.180), encoded by SEVCU127_RS06405 or fabD.
- 14-methyl-pentadecanoyl-ACP + Coenzyme A <-> acyl carrier protein + fa6coa,Iso-C16:0 CoA Isohexadecanoyl-CoA in the cytosol. 14-methyl-pentadecanoyl-ACP[acyl-carrier-protein] transferase (EC 2.3.1.180), encoded by fabD or SEVCU127_RS06405.
- 15-methyl-hexa-decanoyl-ACP + Coenzyme A <-> acyl carrier protein + fa11coa, Iso-C17:0 CoA Isoheptadecanoyl-CoA in the cytosol. 15-methyl-hexa-decanoyl-ACP[acyl-carrier-protein] transferase (EC 2.3.1.180), encoded by fabD or SEVCU127_RS06405.
- 13-methyl-tetra-decanoyl-ACP + Coenzyme A <-> acyl carrier protein + fa3coa,Iso-C15:0 CoA Isopentadecanoyl-CoA in the cytosol. 13-methyl-tetra-decanoyl-ACP[acyl-carrier-protein] transferase (EC 2.3.1.180), encoded by SEVCU127_RS06405 or fabD.
- 12-methyl-tridecanoyl-ACP + Coenzyme A <-> acyl carrier protein + fa1coa,Iso-C14:0 CoA Isotetradecanoyl-CoA in the cytosol. 12-methyl-tridecanoyl-ACP[acyl-carrier-protein] transferase (EC 2.3.1.180), encoded by fabD or SEVCU127_RS06405.
- acyl carrier protein + Isovaleryl-CoA <-> 3-methylbutanoyl-ACP,isovaleryl-ACP + Coenzyme A in the cytosol. 3-methylbutanoyl-CoA[acyl-carrier-protein] transferase (EC 2.3.1.180), encoded by fabD or SEVCU127_RS06405.
- Coenzyme A + Palmitoyl-ACP (n-C16:0ACP) <-> acyl carrier protein + Palmitoyl-CoA (n-C16:0CoA) in the cytosol. hexadecanoyl-ACP[acyl-carrier-protein] transferase (EC 2.3.1.180), encoded by SEVCU127_RS06405 or fabD.
- Coenzyme A + Octadecanoyl-ACP (n-C18:0ACP) <-> acyl carrier protein + Stearoyl-CoA (n-C18:0CoA) in the cytosol. stearyl-ACP[acyl-carrier-protein] transferase (EC 2.3.1.180), encoded by fabD or SEVCU127_RS06405.
- Coenzyme A + Myristoyl-ACP (n-C14:0ACP) <-> acyl carrier protein + Tetradecanoyl-CoA (n-C14:0CoA) in the cytosol. tetradecanoyl-ACP[acyl-carrier-protein] transferase (EC 2.3.1.180), encoded by fabD or SEVCU127_RS06405.
- 1-tetradecanoyl-sn-glycerol 3-phosphate + Tetradecanoyl-CoA (n-C14:0CoA) -> Coenzyme A + 1,2-ditetradecanoyl-sn-glycerol 3-phosphate in the cytosol. myristoyl-1-acylglycerol-3-phosphate O-acyltransferase (EC 2.3.1.51), encoded by SEVCU127_RS04930 or EQW00_RS05675.
- CTP + proton + 1,2-ditetradecanoyl-sn-glycerol 3-phosphate -> CDP-1,2-ditetradecanoylglycerol + Diphosphate in the cytosol. CDP-diacylglycerol synthetase (n-C14:0) (EC 2.7.7.41), encoded by SEVCU127_RS06255 or EQW00_RS07940.
- CDP-1,2-ditetradecanoylglycerol + Glycerol 3-phosphate -> CMP + proton + Phosphatidylglycerophosphate (ditetradecanoyl, n-C14:0) in the cytosol. Phosphatidylglycerol synthase (n-C14:0) (EC 2.7.8.5), encoded by pgsA or SEVCU127_RS06145.
- 1-octadecanoyl-sn-glycerol 3-phosphate + Stearoyl-CoA (n-C18:0CoA) -> Coenzyme A + 1,2-dioctadecanoyl-sn-glycerol 3-phosphate in the cytosol. stearoyl-1-acylglycerol-3-phosphate O-acyltransferase (EC 2.3.1.51), encoded by SEVCU127_RS04930 or EQW00_RS05675.
- CTP + proton + 1,2-dioctadecanoyl-sn-glycerol 3-phosphate -> CDP-1,2-dioctadecanoylglycerol + Diphosphate in the cytosol. CDP-diacylglycerol synthetase (n-C18:0) (EC 2.7.7.41), encoded by EQW00_RS07940 or SEVCU127_RS06255.
- CDP-1,2-dioctadecanoylglycerol + Glycerol 3-phosphate -> CMP + proton + Phosphatidylglycerophosphate (dioctadecanoyl, n-C18:0) in the cytosol. Phosphatidylglycerol synthase (n-C18:0) (EC 2.7.8.5), encoded by SEVCU127_RS06145 or pgsA.
- Water + Phosphatidylglycerophosphate (dioctadecanoyl, n-C18:0) -> Phosphatidylglycerol (dioctadecanoyl, n-C18:0) + hydrogenphosphate in the cytosol. phosphatidylglycerol phosphate phosphatase (n-C18:0) (EC 3.1.3.27), no gene assigned.
- 2 Phosphatidylglycerol (dioctadecanoyl, n-C18:0) <-> cardiolipin (tetraoctadecanoyl, n-C18:0) + Glycerol in the cytosol. stearoyl-cardiolipin synthase (EC 2.7.8.-), encoded by SEVCU127_RS01810 or SEVCU127_RS10085.
- 2 Phosphatidylglycerol (ditetradecanoyl, n-C14:0) <-> cardiolipin (tetratetradecanoyl, n-C14:0) + Glycerol in the cytosol. myristoyl-cardiolipin synthase (EC 2.7.8.-), encoded by SEVCU127_RS01810 or SEVCU127_RS10085.
- 2 Phosphatidylglycerol (dihexadecanoyl, n-C16:0) <-> cardiolipin (tetrahexadecanoyl, n-C16:0) + Glycerol in the cytosol. palmitoyl-cardiolipin synthase (EC 2.7.8.-), encoded by SEVCU127_RS01810 or SEVCU127_RS10085.
- 2 Phosphatidylglycerol (12-methyl-tetradecanoyl, anteiso-C15) <-> cardiolipin (12-methyl-tetradecanoyl, anteiso-C15) + Glycerol in the cytosol. anteisopentadecanoyl-cardiolipin synthase (EC 2.7.8.-), encoded by SEVCU127_RS10085 or SEVCU127_RS01810.
- 2 Phosphatidylglycerol (14-methyl-hexadecanoyl, anteiso-C17) <-> cardiolipin (14-methyl-hexadecanoyl, anteiso-C17) + Glycerol in the cytosol. anteisoheptadecanoyl-cardiolipin synthase (EC 2.7.8.-), encoded by SEVCU127_RS01810 or SEVCU127_RS10085.
- 2 Phosphatidylglycerol (12-methyltridecanoyl, iso-C14) <-> cardiolipin (12-methyl-tridecanoyl, iso-C14) + Glycerol in the cytosol. isotetradecanoyl-cardiolipin synthase (EC 2.7.8.-), encoded by SEVCU127_RS01810 or SEVCU127_RS10085.
- 2 Phosphatidylglycerol (13-methyltetradecanoyl, iso-C15) <-> cardiolipin (13-methyl-tetradecanoyl, iso-C15) + Glycerol in the cytosol. isopentadecanoyl-cardiolipin synthase (EC 2.7.8.-), encoded by SEVCU127_RS01810 or SEVCU127_RS10085.
- 2 Phosphatidylglycerol (14-methylpentadecanoyl, iso-C16) <-> cardiolipin (14-methyl-pentadecanoyl, iso-C16) + Glycerol in the cytosol. isohexadecanoyl-cardiolipin synthase (EC 2.7.8.-), encoded by SEVCU127_RS10085 or SEVCU127_RS01810.
- 2 Phosphatidylglycerol (15-methyl-hexadecanoyl, iso-C17) <-> cardiolipin (15-methyl-hexadecanoyl, iso-C17) + Glycerol in the cytosol. isoheptadecanoyl-cardiolipin synthase (EC 2.7.8.-), encoded by SEVCU127_RS01810 or SEVCU127_RS10085.
- Glycerol + Nicotinamide adenine dinucleotide -> glycerone + proton + Nicotinamide adenine dinucleotide - reduced in the cytosol. Glycerol dehydrogenase (EC 1.1.1.6), encoded by (SEVCU127_RS01280 or EQW00_RS01175) or (EQW00_RS01175 or SEVCU127_RS01280).
- ATP + Glycerol -> ADP + Glycerol 3-phosphate + proton in the cytosol. Glycerol Kinase (EC 2.7.1.30), encoded by SEVCU127_RS08730 or glpK.
- Dodecanoyl-ACP (n-C12:0ACP) + Glycerol 3-phosphate -> 1-acyl-sn-glycerol 3-phosphate(2-) + acyl carrier protein in the cytosol. glycerol-3-phosphate acyltransferase (C12:0) (EC 2.3.1.15), encoded by plsY or (SEVCU127_RS08630 and SEVCU127_RS06410).
- 1-acyl-sn-glycerol 3-phosphate(2-) + Dodecanoyl-ACP (n-C12:0ACP) -> acyl carrier protein + 1,2-didodecanoyl-sn-glycerol 3-phosphate in the cytosol. 1-tetradecanoyl-sn-glycerol 3-phosphate O-acyltransferase (n-C12:0) (EC 2.3.1.51), encoded by EQW00_RS05675 or SEVCU127_RS04930.
- CTP + proton + 1,2-didodecanoyl-sn-glycerol 3-phosphate -> CDP-1,2-didodecanoylglycerol + Diphosphate in the cytosol. CDP-diacylglycerol synthetase (n-C12:0) (EC 2.7.7.41), encoded by EQW00_RS07940 or SEVCU127_RS06255.
- CDP-1,2-didodecanoylglycerol + Glycerol 3-phosphate -> CMP + proton + Phosphatidylglycerophosphate (didodecanoyl, n-C12:0) in the cytosol. Phosphatidylglycerol synthase (n-C12:0) (EC 2.7.8.5), encoded by SEVCU127_RS06145 or pgsA.
- 1-acyl-sn-glycerol 3-phosphate(2-) + Water -> laurate + Glycerol 3-phosphate + proton in the cytosol. Lysophospholipase L1 (2-acylglycerophosphotidate, n-C12:0) (EC 3.1.1.5), encoded by EQW00_RS07735 or SEVCU127_RS03800 or SEVCU127_RS08740 or EQW00_RS05520.
- Glycerol 3-phosphate + Myristoyl-ACP (n-C14:0ACP) -> 1-tetradecanoyl-sn-glycerol 3-phosphate + acyl carrier protein in the cytosol. glycerol-3-phosphate acyltransferase (C14:0) (EC 2.3.1.15), encoded by plsY or (SEVCU127_RS08630 and SEVCU127_RS06410).
- 1-tetradecanoyl-sn-glycerol 3-phosphate + Myristoyl-ACP (n-C14:0ACP) -> acyl carrier protein + 1,2-ditetradecanoyl-sn-glycerol 3-phosphate in the cytosol. 1-tetradecanoyl-sn-glycerol 3-phosphate O-acyltransferase (n-C14:0) (EC 2.3.1.51), encoded by EQW00_RS05675 or SEVCU127_RS04930.
- 1-tetradecanoyl-sn-glycerol 3-phosphate + Water -> Glycerol 3-phosphate + proton + tetradecanoate (n-C14:0) in the cytosol. Lysophospholipase L1 (2-acylglycerophosphotidate, n-C14:0) (EC 3.1.1.5), encoded by EQW00_RS07735 or SEVCU127_RS03800 or EQW00_RS05520 or SEVCU127_RS08740.
- Glycerol 3-phosphate + cis-tetradec-7-enoyl-[acyl-carrier protein] (n-C14:1) -> 1-tetradec-7-enoyl-sn-glycerol 3-phosphate + acyl carrier protein in the cytosol. glycerol-3-phosphate acyltransferase (C14:1) (EC 2.3.1.15), encoded by plsY or (SEVCU127_RS06410 and SEVCU127_RS08630).
- 1-tetradec-7-enoyl-sn-glycerol 3-phosphate + cis-tetradec-7-enoyl-[acyl-carrier protein] (n-C14:1) -> acyl carrier protein + 1,2-ditetradec-7-enoyl-sn-glycerol 3-phosphate in the cytosol. 1-tetradec-7-enoyl-sn-glycerol 3-phosphate O-acyltransferase (n-C14:1) (EC 2.3.1.51), encoded by SEVCU127_RS04930 or EQW00_RS05675.
- CTP + proton + 1,2-ditetradec-7-enoyl-sn-glycerol 3-phosphate -> CDP-1,2-ditetradec-7-enoylglycerol + Diphosphate in the cytosol. CDP-diacylglycerol synthetase (n-C14:1) (EC 2.7.7.41), encoded by SEVCU127_RS06255 or EQW00_RS07940.
- CDP-1,2-ditetradec-7-enoylglycerol + Glycerol 3-phosphate -> CMP + proton + Phosphatidylglycerophosphate (ditetradec-7-enoyl, n-C14:1) in the cytosol. Phosphatidylglycerol synthase (n-C14:1) (EC 2.7.8.5), encoded by SEVCU127_RS06145 or pgsA.
- 1-tetradec-7-enoyl-sn-glycerol 3-phosphate + Water -> Glycerol 3-phosphate + proton + tetradecenoate (n-C14:1) in the cytosol. Lysophospholipase L1 (2-acylglycerophosphotidate, n-C14:1) (EC 3.1.1.5), encoded by SEVCU127_RS03800 or SEVCU127_RS08740 or EQW00_RS05520 or EQW00_RS07735.
- Glycerol 3-phosphate + Palmitoyl-ACP (n-C16:0ACP) -> 1-hexadecanoyl-sn-glycerol 3-phosphate + acyl carrier protein in the cytosol. glycerol-3-phosphate acyltransferase (C16:0) (EC 2.3.1.15), encoded by plsY or (SEVCU127_RS06410 and SEVCU127_RS08630).
- 1-hexadecanoyl-sn-glycerol 3-phosphate + Palmitoyl-CoA (n-C16:0CoA) -> Coenzyme A + 1,2-dihexadecanoyl-sn-glycerol 3-phosphate in the cytosol. palmitoyl-1-acylglycerol-3-phosphate O-acyltransferase (EC 2.3.1.51), encoded by SEVCU127_RS04930 or EQW00_RS05675.
- CTP + proton + 1,2-dihexadecanoyl-sn-glycerol 3-phosphate -> CDP-1,2-dihexadecanoylglycerol + Diphosphate in the cytosol. CDP-diacylglycerol synthetase (n-C16:0) (EC 2.7.7.41), encoded by EQW00_RS07940 or SEVCU127_RS06255.
- CDP-1,2-dihexadecanoylglycerol + Glycerol 3-phosphate -> CMP + proton + Phosphatidylglycerophosphate (dihexadecanoyl, n-C16:0) in the cytosol. Phosphatidylglycerol synthase (n-C16:0) (EC 2.7.8.5), encoded by pgsA or SEVCU127_RS06145.
- 1-hexadecanoyl-sn-glycerol 3-phosphate + Palmitoyl-ACP (n-C16:0ACP) -> acyl carrier protein + 1,2-dihexadecanoyl-sn-glycerol 3-phosphate in the cytosol. 1-hexadecanoyl-sn-glycerol 3-phosphate O-acyltransferase (n-C16:0) (EC 2.3.1.51), encoded by EQW00_RS05675 or SEVCU127_RS04930.
- 1-hexadecanoyl-sn-glycerol 3-phosphate + Water -> Glycerol 3-phosphate + proton + Hexadecanoate (n-C16:0) in the cytosol. Lysophospholipase L1 (2-acylglycerophosphotidate, n-C16:0) (EC 3.1.1.5), encoded by SEVCU127_RS08740 or EQW00_RS05520 or SEVCU127_RS03800 or EQW00_RS07735.
- Glycerol 3-phosphate + cis-hexadec-9-enoyl-[acyl-carrier protein] (n-C16:1) -> 1-hexadec-9-enoyl-sn-glycerol 3-phosphate + acyl carrier protein in the cytosol. glycerol-3-phosphate acyltransferase (C16:1) (EC 2.3.1.15), encoded by plsY or (SEVCU127_RS08630 and SEVCU127_RS06410).
- 1-hexadec-9-enoyl-sn-glycerol 3-phosphate + cis-hexadec-9-enoyl-[acyl-carrier protein] (n-C16:1) -> acyl carrier protein + 1,2-dihexadec-9-enoyl-sn-glycerol 3-phosphate in the cytosol. 1-hexadec-7-enoyl-sn-glycerol 3-phosphate O-acyltransferase (n-C16:1) (EC 2.3.1.51), encoded by EQW00_RS05675 or SEVCU127_RS04930.
- CTP + proton + 1,2-dihexadec-9-enoyl-sn-glycerol 3-phosphate -> CDP-1,2-dihexadec-9-enoylglycerol + Diphosphate in the cytosol. CDP-diacylglycerol synthetase (n-C16:1) (EC 2.7.7.41), encoded by EQW00_RS07940 or SEVCU127_RS06255.
- CDP-1,2-dihexadec-9-enoylglycerol + Glycerol 3-phosphate -> CMP + proton + Phosphatidylglycerophosphate (dihexadec-9-enoyl, n-C16:1) in the cytosol. Phosphatidylglycerol synthase (n-C16:1) (EC 2.7.8.5), encoded by SEVCU127_RS06145 or pgsA.
- 1-hexadec-9-enoyl-sn-glycerol 3-phosphate + Water -> Glycerol 3-phosphate + proton + Hexadecenoate (n-C16:1) in the cytosol. Lysophospholipase L1 (2-acylglycerophosphotidate, n-C16:1) (EC 3.1.1.5), encoded by EQW00_RS07735 or EQW00_RS05520 or SEVCU127_RS08740 or SEVCU127_RS03800.
- Glycerol 3-phosphate + Octadecanoyl-ACP (n-C18:0ACP) -> 1-octadecanoyl-sn-glycerol 3-phosphate + acyl carrier protein in the cytosol. glycerol-3-phosphate acyltransferase (C18:0) (EC 2.3.1.15), encoded by plsY or (SEVCU127_RS08630 and SEVCU127_RS06410).
- 1-octadecanoyl-sn-glycerol 3-phosphate + Octadecanoyl-ACP (n-C18:0ACP) -> acyl carrier protein + 1,2-dioctadecanoyl-sn-glycerol 3-phosphate in the cytosol. 1-octadecanoyl-sn-glycerol 3-phosphate O-acyltransferase (n-C18:0) (EC 2.3.1.51), encoded by EQW00_RS05675 or SEVCU127_RS04930.
- Water + 1,2-dioctadecanoyl-sn-glycerol 3-phosphate -> 1,2-Diacyl-sn-glycerol (dioctadecanoyl, n-C18:0) + hydrogenphosphate in the cytosol. Phosphatidate phosphatase (n-C18:0) (EC 3.1.3.4), no gene assigned.
- 1,2-Diacyl-sn-glycerol (dioctadecanoyl, n-C18:0) + ATP -> ADP + proton + 1,2-dioctadecanoyl-sn-glycerol 3-phosphate in the cytosol. diacylglycerol kinase (n-C18:0) (EC 2.7.1.107), encoded by SEVCU127_RS04555 or EQW00_RS06400 or EQW00_RS04805.
- 1-octadecanoyl-sn-glycerol 3-phosphate + Water -> Glycerol 3-phosphate + proton + octadecanoate (n-C18:0) in the cytosol. Lysophospholipase L1 (2-acylglycerophosphotidate, n-C18:0) (EC 3.1.1.5), encoded by SEVCU127_RS08740 or EQW00_RS05520 or SEVCU127_RS03800 or EQW00_RS07735.
- Glycerol 3-phosphate + cis-octadec-11-enoyl-[acyl-carrier protein] (n-C18:1) -> 1-octadec-11-enoyl-sn-glycerol 3-phosphate + acyl carrier protein in the cytosol. glycerol-3-phosphate acyltransferase (C18:1) (EC 2.3.1.15), encoded by plsY or (SEVCU127_RS08630 and SEVCU127_RS06410).
- 1-octadec-11-enoyl-sn-glycerol 3-phosphate + cis-octadec-11-enoyl-[acyl-carrier protein] (n-C18:1) -> acyl carrier protein + 1,2-dioctadec-11-enoyl-sn-glycerol 3-phosphate in the cytosol. 1-octadec-7-enoyl-sn-glycerol 3-phosphate O-acyltransferase (n-C18:1) (EC 2.3.1.51), encoded by EQW00_RS05675 or SEVCU127_RS04930.
- CTP + proton + 1,2-dioctadec-11-enoyl-sn-glycerol 3-phosphate -> CDP-1,2-dioctadec-11-enoylglycerol + Diphosphate in the cytosol. CDP-diacylglycerol synthetase (n-C18:1) (EC 2.7.7.41), encoded by SEVCU127_RS06255 or EQW00_RS07940.
- CDP-1,2-dioctadec-11-enoylglycerol + Glycerol 3-phosphate -> CMP + proton + Phosphatidylglycerophosphate (dioctadec-11-enoyl, n-C18:1) in the cytosol. Phosphatidylglycerol synthase (n-C18:1) (EC 2.7.8.5), encoded by SEVCU127_RS06145 or pgsA.
- 1-octadec-11-enoyl-sn-glycerol 3-phosphate + Water -> Glycerol 3-phosphate + proton + octadecenoate (n-C18:1) in the cytosol. Lysophospholipase L1 (2-acylglycerophosphotidate, n-C18:1) (EC 3.1.1.5), encoded by EQW00_RS05520 or SEVCU127_RS08740 or SEVCU127_RS03800 or EQW00_RS07735.
- fa4coa,Anteiso-C15:0 CoA Anteisopentadecanoyl-CoA + Glycerol 3-phosphate + proton -> 1-anteisopentadecanoyl-sn-glycerol 3-phosphate (12-methyl-tetradecanoyl, anteiso-C15) + Coenzyme A in the cytosol. anteisopentadecanoyl-glycerol-3-phosphate O-acyltransferase (EC 2.3.1.15), encoded by plsY or (SEVCU127_RS08630 and SEVCU127_RS06410).
- 1-anteisopentadecanoyl-sn-glycerol 3-phosphate (12-methyl-tetradecanoyl, anteiso-C15) + fa4coa,Anteiso-C15:0 CoA Anteisopentadecanoyl-CoA -> Coenzyme A + proton + 1,2-dianteisopentadecanoyl-sn-glycerol 3-phosphate (12-methyl-tetradecanoyl, anteiso-C15) in the cytosol. anteisopentadecanoyl-1-acylglycerol-3-phosphate O-acyltransferase (EC 2.3.1.51), encoded by SEVCU127_RS04930 or EQW00_RS05675.
- CTP + proton + 1,2-dianteisopentadecanoyl-sn-glycerol 3-phosphate (12-methyl-tetradecanoyl, anteiso-C15) -> CDP-1,2-dianteisopentadecanoylglycerol (12-methyl-tetradecanoyl, anteiso-C15) + Diphosphate in the cytosol. anteisopentadecanoyl-phosphatidate cytidylyltransferase (EC 2.7.7.41), encoded by EQW00_RS07940 or SEVCU127_RS06255.
- CDP-1,2-dianteisopentadecanoylglycerol (12-methyl-tetradecanoyl, anteiso-C15) + Glycerol 3-phosphate -> CMP + proton + Phosphatidylglycerophosphate (12-methyl-tetradecanoyl, anteiso-C15) in the cytosol. anteisopentadecanoyl-CDPdiacylglycerolsn-glycerol-3-phosphate 3-phosphatidyltransferase (EC 2.7.8.5), encoded by pgsA or SEVCU127_RS06145.
- fa12coa,Anteiso-C17:0 CoA Anteisoheptadecanoyl-CoA + Glycerol 3-phosphate -> 1-anteisoheptadecanoyl-sn-glycerol 3-phosphate (14-methyl-hexadecanoyl, anteiso-C17) + Coenzyme A in the cytosol. anteisoheptadecanoyl-glycerol-3-phosphate O-acyltransferase (EC 2.3.1.15), encoded by plsY or (SEVCU127_RS06410 and SEVCU127_RS08630).
- 1-anteisoheptadecanoyl-sn-glycerol 3-phosphate (14-methyl-hexadecanoyl, anteiso-C17) + fa12coa,Anteiso-C17:0 CoA Anteisoheptadecanoyl-CoA -> Coenzyme A + 1,2-dianteisoheptadecanoyl-sn-glycerol 3-phosphate (14-methyl-hexadecanoyl, anteiso-C17) in the cytosol. anteisoheptadecanoyl-1-acylglycerol-3-phosphate O-acyltransferase (EC 2.3.1.51), encoded by SEVCU127_RS04930 or EQW00_RS05675.
- CTP + proton + 1,2-dianteisoheptadecanoyl-sn-glycerol 3-phosphate (14-methyl-hexadecanoyl, anteiso-C17) -> CDP-1,2-dianteisoheptadecanoylglycerol (14-methyl-hexadecanoyl, anteiso-C17) + Diphosphate in the cytosol. anteisoheptadecanoyl-phosphatidate cytidylyltransferase (EC 2.7.7.41), encoded by EQW00_RS07940 or SEVCU127_RS06255.
- CDP-1,2-dianteisoheptadecanoylglycerol (14-methyl-hexadecanoyl, anteiso-C17) + Glycerol 3-phosphate -> CMP + proton + Phosphatidylglycerophosphate (14-methyl-hexadecanoyl, anteiso-C17) in the cytosol. anteisoheptadecanoyl-CDPdiacylglycerolsn-glycerol-3-phosphate 3-phosphatidyltransferase (EC 2.7.8.5), encoded by pgsA or SEVCU127_RS06145.
- Water + Phosphatidylglycerophosphate (14-methyl-hexadecanoyl, anteiso-C17) -> Phosphatidylglycerol (14-methyl-hexadecanoyl, anteiso-C17) + hydrogenphosphate in the cytosol. anteisoheptadecanoyl-Phosphatidylglycerophosphate phosphohydrolase (EC 3.1.3.27), no gene assigned.
- CDP-1,2-dianteisoheptadecanoylglycerol (14-methyl-hexadecanoyl, anteiso-C17) + L-serine -> CMP + proton + Phosphatidylserine (14-methyl-hexadecanoyl, anteiso-C17) in the cytosol. anteisoheptadecanoyl-CDPdiacylglycerol-serine O-phosphatidyltransferase (EC 2.7.8.8), no gene assigned.
- proton + Phosphatidylserine (14-methyl-hexadecanoyl, anteiso-C17) -> Carbon dioxide + Phosphatidylethanolamine (14-methyl-hexadecanoyl, anteiso-C17) in the cytosol. anteisoheptadecanoyl-phosphatidylserine decarboxylase (EC 4.1.1.65), no gene assigned.
- Water + 1,2-dianteisoheptadecanoyl-sn-glycerol 3-phosphate (14-methyl-hexadecanoyl, anteiso-C17) -> 1,2-Dianteisoheptadecanoyl-sn-glycerol + hydrogenphosphate in the cytosol. anteisoheptadecanoyl-phosphatidic acid phosphatase (EC 3.1.3.4), no gene assigned.
- 1,2-Dianteisoheptadecanoyl-sn-glycerol + UDPglucose <-> proton + Monoglucosyl-1,2 dianteisoheptadecanoylglycerol + UDP in the cytosol. anteisoheptadecanoyl-UDP-glucosyltransferase (monoglucosyl), encoded by SEVCU127_RS02675.
- Monoglucosyl-1,2 dianteisoheptadecanoylglycerol + UDPglucose <-> Diglucosyl-1,2 dianteisoheptadecanoylglycerol + proton + UDP in the cytosol. anteisoheptadecanoyl-UDP-glucosyltransferase (diglucosyl), encoded by SEVCU127_RS02675.
- 1,2-Dianteisoheptadecanoyl-sn-glycerol + ATP -> ADP + proton + 1,2-dianteisoheptadecanoyl-sn-glycerol 3-phosphate (14-methyl-hexadecanoyl, anteiso-C17) in the cytosol. anteisoheptadecanoyl-Diacylglycerol kinase (EC 2.7.1.107), encoded by EQW00_RS04805 or SEVCU127_RS04555 or EQW00_RS06400.
- Glycerol 3-phosphate + proton + fa1coa,Iso-C14:0 CoA Isotetradecanoyl-CoA -> 1-isotetradecanoyl-sn-glycerol 3-phosphate (12-methyl-tridecanoyl, iso-C14) + Coenzyme A in the cytosol. isotetradecanoyl-glycerol-3-phosphate O-acyltransferase (EC 2.3.1.15), encoded by plsY or (SEVCU127_RS08630 and SEVCU127_RS06410).
- 1-isotetradecanoyl-sn-glycerol 3-phosphate (12-methyl-tridecanoyl, iso-C14) + fa1coa,Iso-C14:0 CoA Isotetradecanoyl-CoA -> Coenzyme A + proton + 1,2-diisotetradecanoyl-sn-glycerol 3-phosphate (12-methyl-tridecanoyl, iso-C14) in the cytosol. isotetradecanoyl-1-acylglycerol-3-phosphate O-acyltransferase (EC 2.3.1.51), encoded by EQW00_RS05675 or SEVCU127_RS04930.
- CTP + proton + 1,2-diisotetradecanoyl-sn-glycerol 3-phosphate (12-methyl-tridecanoyl, iso-C14) -> CDP-1,2-diisotetradecanoylglycerol (12-methyl-tridecanoyl, iso-C14) + Diphosphate in the cytosol. isotetradecanoyl-phosphatidate cytidylyltransferase (EC 2.7.7.41), encoded by EQW00_RS07940 or SEVCU127_RS06255.
- CDP-1,2-diisotetradecanoylglycerol (12-methyl-tridecanoyl, iso-C14) + Glycerol 3-phosphate -> CMP + proton + Phosphatidylglycerophosphate (12-methyltridecanoyl, iso-C14) in the cytosol. isotetradecanoyl-CDPdiacylglycerolsn-glycerol-3-phosphate 3-phosphatidyltransferase (EC 2.7.8.5), encoded by SEVCU127_RS06145 or pgsA.
- Glycerol 3-phosphate + proton + fa3coa,Iso-C15:0 CoA Isopentadecanoyl-CoA -> 1-isopentadecanoyl-sn-glycerol 3-phosphate (13-methyl-tetradecanoyl, iso-C15) + Coenzyme A in the cytosol. isopentadecanoyl-glycerol-3-phosphate O-acyltransferase (EC 2.3.1.15), encoded by plsY or (SEVCU127_RS06410 and SEVCU127_RS08630).
- 1-isopentadecanoyl-sn-glycerol 3-phosphate (13-methyl-tetradecanoyl, iso-C15) + fa3coa,Iso-C15:0 CoA Isopentadecanoyl-CoA -> Coenzyme A + proton + 1,2-diisopentadecanoyl-sn-glycerol 3-phosphate (13-methyl-tetradecanoyl, iso-C15) in the cytosol. isopentadecanoyl-1-acylglycerol-3-phosphate O-acyltransferase (EC 2.3.1.51), encoded by SEVCU127_RS04930 or EQW00_RS05675.
- CTP + proton + 1,2-diisopentadecanoyl-sn-glycerol 3-phosphate (13-methyl-tetradecanoyl, iso-C15) -> CDP-1,2-diisopentadecanoylglycerol (13-methyl-tetradecanoyl, iso-C15) + Diphosphate in the cytosol. isopentadecanoyl-phosphatidate cytidylyltransferase (EC 2.7.7.41), encoded by SEVCU127_RS06255 or EQW00_RS07940.
- CDP-1,2-diisopentadecanoylglycerol (13-methyl-tetradecanoyl, iso-C15) + Glycerol 3-phosphate -> CMP + proton + Phosphatidylglycerophosphate (13-methyltetradecanoyl, iso-C15) in the cytosol. isopentadecanoyl-CDPdiacylglycerolsn-glycerol-3-phosphate 3-phosphatidyltransferase (EC 2.7.8.5), encoded by SEVCU127_RS06145 or pgsA.
- Glycerol 3-phosphate + proton + fa6coa,Iso-C16:0 CoA Isohexadecanoyl-CoA -> 1-isohexadecanoyl-sn-glycerol 3-phosphate (14-methyl-pentadecanoyl, iso-C16) + Coenzyme A in the cytosol. isohexadecanoyl-glycerol-3-phosphate O-acyltransferase (EC 2.3.1.15), encoded by plsY or (SEVCU127_RS06410 and SEVCU127_RS08630).